A KEGG organism pathway
Organism: Xanthomonas citri subsp. citri Aw12879 (Prokaryotes > Bacteria > other Gammaproteobacteria > Xanthomonas)
Derived from the reference map by orthology, which does not show that the pathway is active here.

[Reaction sequence 1 (genes listed for only part of it)]
1) Acetyl-CoA => Pyruvate. Reaction R01196 or R10866. No gene is listed for this step.
2) Pyruvate => Phosphoenolpyruvate. ATP + Pyruvate + H2O <=> AMP + Phosphoenolpyruvate + Orthophosphate (R00199, EC 2.7.9.2). Catalysed by pyruvate, water dikinase: ppsA (XCAW_01783).
3) Phosphoenolpyruvate => Oxaloacetate. Orthophosphate + Oxaloacetate <=> H2O + Phosphoenolpyruvate + CO2 (R00345, EC 4.1.1.31). Catalysed by phosphoenolpyruvate carboxylase: ppc (XCAW_03774).
4) Oxaloacetate => (S)-Malate. (S)-Malate + NAD+ <=> Oxaloacetate + NADH + H+ (R00342, EC 1.1.1.37). Catalysed by malate dehydrogenase: mdh (XCAW_03576).
5) (S)-Malate <=> Fumarate. (S)-Malate <=> Fumarate + H2O (R01082, EC 4.2.1.2). Catalysed by fumarate hydratase, class I: ttdA (XCAW_02883); fumarate hydratase, class II: fumC (XCAW_02784).
6) Fumarate <=> Succinate. Quinone + Succinate <=> Hydroquinone + Fumarate (R02164, EC 1.3.5.1). Catalysed by succinate dehydrogenase flavoprotein subunit: sdhA (XCAW_01745); succinate dehydrogenase iron-sulfur subunit: frdB (XCAW_01743); succinate dehydrogenase cytochrome b subunit: sdhC (XCAW_01747); succinate dehydrogenase membrane anchor subunit: sdhD (XCAW_01746).
7) Succinate => Succinyl-CoA. ATP + Succinate + CoA <=> ADP + Orthophosphate + Succinyl-CoA (R00405, EC 6.2.1.5). Catalysed by succinyl-CoA synthetase alpha subunit: sucD (XCAW_01094); succinyl-CoA synthetase beta subunit: sucC (XCAW_01093).
8) Succinyl-CoA => 2-Oxoglutarate. Reaction R01197. No gene is listed for this step.
9) 2-Oxoglutarate => Isocitrate. Isocitrate + NADP+ <=> 2-Oxoglutarate + CO2 + NADPH + H+ (R00267, EC 1.1.1.42). Catalysed by isocitrate dehydrogenase: icd (XCAW_04595).
10) Isocitrate => cis-Aconitate. Isocitrate <=> cis-Aconitate + H2O (R01900, EC 4.2.1.3). Catalysed by aconitate hydratase 2 / 2-methylisocitrate dehydratase: acnB (XCAW_02514); aconitate hydratase A / 2-methylisocitrate dehydratase: acnA (XCAW_02517).
11) cis-Aconitate => Citrate. Citrate <=> cis-Aconitate + H2O (R01325, EC 4.2.1.3). Catalysed by aconitate hydratase 2 / 2-methylisocitrate dehydratase: acnB; aconitate hydratase A / 2-methylisocitrate dehydratase: acnA.
12) Citrate => (3S)-Citryl-CoA. Reaction R01322. No gene is listed for this step.
13) (3S)-Citryl-CoA => Oxaloacetate + Acetyl-CoA. Reaction R00354. No gene is listed for this step.

[Further reactions]
Acetyl-CoA => Malonyl-CoA. ATP + Acetyl-CoA + HCO3- <=> ADP + Orthophosphate + Malonyl-CoA (R00742, EC 6.4.1.2). Catalysed by acetyl-CoA carboxylase, biotin carboxylase subunit: accC (XCAW_00942); acetyl-CoA carboxylase carboxyl transferase subunit alpha: accA (XCAW_02939); acetyl-CoA carboxylase carboxyl transferase subunit beta: accD (XCAW_01460); acetyl-CoA carboxylase biotin carboxyl carrier protein: accB (XCAW_00944).
Acetoacetyl-CoA => Acetyl-CoA. 2 Acetyl-CoA <=> CoA + Acetoacetyl-CoA (R00238, EC 2.3.1.9). Catalysed by acetyl-CoA C-acetyltransferase: paaJ (XCAW_00610), paaJ (XCAW_02998).
10-Formyltetrahydrofolate => 5,10-Methenyltetrahydrofolate. 5,10-Methenyltetrahydrofolate + H2O <=> 10-Formyltetrahydrofolate + H+ (R01655, EC 3.5.4.9). Catalysed by methylenetetrahydrofolate dehydrogenase (NADP+) / methenyltetrahydrofolate cyclohydrolase: folD (XCAW_01954).
5,10-Methenyltetrahydrofolate => 5,10-Methylenetetrahydrofolate. 5,10-Methylenetetrahydrofolate + NADP+ <=> 5,10-Methenyltetrahydrofolate + NADPH (R01220, EC 1.5.1.5). Catalysed by methylenetetrahydrofolate dehydrogenase (NADP+) / methenyltetrahydrofolate cyclohydrolase: folD.
5,10-Methylenetetrahydrofolate => 5-Methyltetrahydrofolate. 5-Methyltetrahydrofolate + NAD+ <=> 5,10-Methylenetetrahydrofolate + NADH + H+ (R07168, EC 1.5.1.54). Catalysed by methylenetetrahydrofolate reductase (NADH): metF (XCAW_00735).
Acetate => Acetyl-CoA. ATP + Acetate + CoA <=> AMP + Diphosphate + Acetyl-CoA (R00235, EC 6.2.1.1). Catalysed by acetyl-CoA synthetase: acs (XCAW_00118).

Name of this pathway: Carbon fixation pathways in prokaryotes - Xanthomonas citri subsp. citri Aw12879
KEGG pathway xci00720
Class: Metabolism > Energy metabolism
